ModelinRefCondition_utp_c (bgoli/cbmpy-dev): Inorganic Ion Transport and Metabolism
Organism: an organism or community that the file does not name
11 reactions.
The model file names no subsystems; reactions are grouped by the subsystem or pathway that their identifiers have in BiGG, VMH, KEGG or MetaCyc, so a group may be only a fragment of its pathway.

1. iron (II) transport via ABC system (periplasm) (FE2abcpp)
   ATP [cytosol] + H2O [cytosol] + Fe2+ [periplasm] => ADP [cytosol] + H+ [cytosol] + Phosphate [cytosol] + Fe2+ [cytosol]

2. Cobalt (Co+2) ABC transporter (periplasm) (COBALT2abcpp)
   ATP [cytosol] + H2O [cytosol] + Co2+ [cytosol] => ADP [cytosol] + H+ [cytosol] + Phosphate [cytosol] + Co2+ [periplasm]

3. sulfate transport via ABC system (periplasm) (SULabcpp), EC 3.6.3.25
   ATP [cytosol] + H2O [cytosol] + Sulfate [periplasm] => ADP [cytosol] + H+ [cytosol] + Phosphate [cytosol] + Sulfate [cytosol]

4. sodium transport out via proton antiport (cytoplasm to periplasm) (NAt3pp)
   H+ [periplasm] + Sodium [cytosol] <=> H+ [cytosol] + Sodium [periplasm]

5. phosphate transport via ABC system (uptake, periplasm) (PIuabcpp), EC 3.6.3.27
   ATP [cytosol] + H2O [cytosol] + Phosphate [periplasm] => ADP [cytosol] + H+ [cytosol] + 2 Phosphate [cytosol]

6. ammonia ireversible transport (periplasm) (NH4tpp)
   H+ [periplasm] + Ammonium [periplasm] => H+ [cytosol] + Ammonium [cytosol]

7. calcium (Ca+2) transport out via proton antiport (periplasm) (CA2t3pp)
   H+ [periplasm] + Calcium [cytosol] => H+ [cytosol] + Calcium [periplasm]

8. magnesium (+2) transport in via P-type Atpase (MG2tpp)
   ATP [cytosol] + H2O [cytosol] + magnesium [periplasm] => ADP [cytosol] + H+ [cytosol] + Phosphate [cytosol] + magnesium [cytosol]

9. molybdate transport via ABC system (periplasm) (MOBDabcpp), EC 3.6.3.29
   ATP [cytosol] + H2O [cytosol] + Molybdate [periplasm] => ADP [cytosol] + H+ [cytosol] + Phosphate [cytosol] + Molybdate [cytosol]

10. Zinc (Zn+2) ABC transporter (periplasm) (ZN2abcpp), EC 3.6.3.5
   ATP [cytosol] + H2O [cytosol] + Zinc [cytosol] => ADP [cytosol] + H+ [cytosol] + Phosphate [cytosol] + Zinc [periplasm]

11. zinc (Zn+2) transport via ABC system (periplasm) (ZNabcpp), EC 3.6.3.5
   ATP [cytosol] + H2O [cytosol] + Zinc [periplasm] => ADP [cytosol] + H+ [cytosol] + Phosphate [cytosol] + Zinc [cytosol]